KBase model GCF_001542565.1: Glycolysis / Gluconeogenesis
Organism: [Arthrobacter] sp. ATCC 21022
22 reactions and 46 genes.
The model file names no subsystems; reactions are grouped by the subsystem or pathway that their identifiers have in BiGG, VMH, KEGG or MetaCyc, so a group may be only a fragment of its pathway.

1. Salicin 6-phosphate glucohydrolase, EC 3.2.1.86
   H2O + Salicin-6P -> beta-D-Glucose 6-phosphate + Saligenin  (cytosol)
   Genes: AUT26_RS14185

2. beta-D-Glucose 6-phosphate ketol-isomerase, EC 5.3.1.9
   beta-D-Glucose 6-phosphate <-> D-fructose-6-phosphate  (cytosol)
   Genes: AUT26_RS10365

3. alpha-D-Glucose 6-phosphate ketol-isomerase, EC 5.1.3.15, 5.3.1.9
   D-glucose-6-phosphate <-> beta-D-Glucose 6-phosphate  (cytosol)
   Genes: AUT26_RS10365

4. GTP:oxaloacetate carboxy-lyase (adding GTP;phosphoenolpyruvate-forming), EC 4.1.1.32
   Oxaloacetate + GTP -> CO2 + GDP + Phosphoenolpyruvate  (cytosol)
   Genes: AUT26_RS03600

5. ATP:pyruvate 2-O-phosphotransferase, EC 2.7.1.40
   ATP + Pyruvate <-> ADP + Phosphoenolpyruvate + H+  (cytosol)
   Genes: AUT26_RS08130

6. 2-phospho-D-glycerate hydro-lyase (phosphoenolpyruvate-forming), EC 4.2.1.11
   2-Phospho-D-glycerate <-> H2O + Phosphoenolpyruvate  (cytosol)
   Genes: AUT26_RS08950 and AUT26_RS05550

7. (S)-Lactate:NAD+ oxidoreductase, EC 1.1.1.27
   NAD + L-Lactate <-> NADH + Pyruvate + H+  (cytosol)
   Genes: AUT26_RS15920

8. pyruvate:thiamin diphosphate acetaldehydetransferase (decarboxylating), EC 1.2.4.1, 2.2.1.6, 4.1.1.1
   Pyruvate + TPP + H+ -> CO2 + 2-Hydroxyethyl-ThPP  (cytosol)
   Genes: (AUT26_RS12405 and AUT26_RS12400) or (AUT26_RS16225 and AUT26_RS12015 and AUT26_RS09725) or (AUT26_RS06655 and AUT26_RS18480 and AUT26_RS06650 and AUT26_RS18475)

9. 2-(alpha-Hydroxyethyl)thiamine diphosphate:lipoamide, EC 1.2.4.1
   Lipoamide + 2-Hydroxyethyl-ThPP <-> TPP + S-Acetyldihydrolipoamide  (cytosol)
   Genes: (AUT26_RS16225 and AUT26_RS12015 and AUT26_RS09725) or (AUT26_RS06655 and AUT26_RS18480 and AUT26_RS06650 and AUT26_RS18475)

10. acetyl-CoA:enzyme N6-(dihydrolipoyl)lysine S-acetyltransferase, EC 2.3.1.12
   Acetyl-CoA + Dihydrolipoamide <-> CoA + S-Acetyldihydrolipoamide  (cytosol)
   Genes: AUT26_RS09480

11. Arbutin 6-phosphate glucohydrolase, EC 3.2.1.86
   H2O + Arbutin-6P -> Quinol + beta-D-Glucose 6-phosphate  (cytosol)
   Genes: AUT26_RS14185

12. 2-Phospho-D-glycerate 2,3-phosphomutase, EC 5.4.2.1, 5.4.2.11, 5.4.2.12
   2-Phospho-D-glycerate <-> 3-Phosphoglycerate  (cytosol)
   Genes: AUT26_RS18510 and AUT26_RS18690 and AUT26_RS03780 and AUT26_RS19515 and AUT26_RS09885

13. ATP:3-phospho-D-glycerate 1-phosphotransferase, EC 2.7.2.3
   ATP + 3-Phosphoglycerate <-> ADP + 1,3-Bisphospho-D-glycerate  (cytosol)
   Genes: AUT26_RS10335

14. D-Glyceraldehyde-3-phosphate:NAD+ oxidoreductase(phosphorylating), EC 1.2.1.12, 1.2.1.59
   NAD + Phosphate + Glyceraldehyde3-phosphate <-> NADH + H+ + 1,3-Bisphospho-D-glycerate  (cytosol)
   Genes: AUT26_RS10330

15. 3-Phospho-D-glyceroyl phosphate phosphohydrolase, EC 3.6.1.7
   H2O + 1,3-Bisphospho-D-glycerate -> Phosphate + H+ + 3-Phosphoglycerate  (cytosol)
   Genes: AUT26_RS04995

16. D-Glyceraldehyde-3-phosphate:NADP+ oxidoreductase(phosphorylating), EC 1.2.1.13, 1.2.1.59
   NADPH + H+ + 1,3-Bisphospho-D-glycerate -> NADP + Phosphate + Glyceraldehyde3-phosphate  (cytosol)
   Genes: AUT26_RS11910

17. D-glyceraldehyde-3-phosphate aldose-ketose-isomerase, EC 5.3.1.1
   Glyceraldehyde3-phosphate <-> Glycerone-phosphate  (cytosol)
   Genes: AUT26_RS04635 or (AUT26_RS10340 and AUT26_RS04910)

18. Ethanol:NAD+ oxidoreductase, EC 1.1.1.1, 1.1.1.71
   NAD + Ethanol <-> NADH + H+ + Acetaldehyde  (cytosol)
   Genes: AUT26_RS19595 and AUT26_RS17290 and AUT26_RS10110 and AUT26_RS12925 and AUT26_RS08970 and AUT26_RS08525 and AUT26_RS09435

19. Acetaldehyde:NAD+ oxidoreductase, EC 1.2.1.3, 1.2.1.5
   H2O + NAD + Acetaldehyde -> NADH + Acetate + 2 H+  (cytosol)
   Genes: AUT26_RS19705 and AUT26_RS02415 and AUT26_RS09790 and AUT26_RS02395 and AUT26_RS15035

20. Acetate:CoA ligase (AMP-forming), EC 6.2.1.1
   ATP + CoA + Acetate <-> PPi + AMP + Acetyl-CoA + H+  (cytosol)
   Genes: AUT26_RS16085 and AUT26_RS08550 and AUT26_RS02175

21. alpha-D-Glucose 1-phosphate 1,6-phosphomutase, EC 5.4.2.2, 5.4.2.5
   Glucose-1-phosphate <-> D-glucose-6-phosphate  (cytosol)
   Genes: AUT26_RS00365

22. D-glucose 1-epimerase, EC 5.1.3.3
   D-Glucose <-> beta-D-Glucose  (cytosol)
   Genes: AUT26_RS05640